AGORA 1.03 Bacteroides sp. 20_3: Plant polysaccharide degradation
Organism: Bacteroides sp. 20_3
7 reactions and 7 genes.

- Arabinotriose + 2 Water -> 3 L-arabinose in the extracellular space. arabinotriose arabinosidase, encoded by 469591.4.peg.1884 or 469591.4.peg.2111 or 469591.4.peg.2483.
- Water + mannotriose (beta-1,4) <-> D-Galactose + Melibiose in the cytosol. Alpha-galactosidase (EC 3.2.1.22), encoded by 469591.4.peg.1456 or 469591.4.peg.3670.
- Water + Stachyose <-> D-Galactose + Raffinose in the cytosol. a-galactosidase (stachyose), encoded by 469591.4.peg.1456 or 469591.4.peg.3670.
- Water + Raffinose -> D-Galactose + Sucrose in the cytosol. Raffinose galactohydrolase (EC 3.2.1, 3.2.1.22), encoded by 469591.4.peg.1456 or 469591.4.peg.3670.
- Water + Sucrose -> D-Fructose + D-glucose in the cytosol. sucrose hydrolyzing enzyme (EC 2.4.1.10, 2.4.1.4, 2.4.1.9), encoded by 469591.4.peg.2900.
- Water + Raffinose -> D-Fructose + Melibiose in the cytosol. raffinose hydrolyzing enzyme (EC 3.2.1.26), encoded by 469591.4.peg.249.
- Water + Melibiose -> D-Galactose + D-glucose in the cytosol. a-galactosidase (melibiose) (EC 3.2.1.22), encoded by 469591.4.peg.1456 or 469591.4.peg.3670.